Lysine metabolism in Homo sapiens
Subsystem of blankName (saracardoso/Metabolic_Models), a genome-scale metabolic model of Homo sapiens. It holds 37 reactions and 46 genes.

1. MAR04239, EC 1.2.4.2
   2-oxoadipate + CoA + NAD+ → CO2 + glutaryl-CoA + NADH  (mitochondria)
   Genes: DLD and OGDH and DLST
   Evidence: PMID 10676873
   Rhea 30796, 30795; KEGG R01933; MetaNetX MNXR94818

2. Acyl Coenzyme A Dehydrogenase for Glutaryl Coenzyme A, Forming Trans-Delta-2-Glutaryl Coenzyme A
   FAD + glutaryl-CoA → FADH2 + Trans-Delta-2-Glutaryl Coenzyme A  (mitochondria)
   Evidence: PMID 16573641, 18348873, 16111821

3. Acyl Coenzyme A Dehydrogenase for Glutaryl Coenzyme A, Forming 3-Hydroxy-Glutaryl Coenzyme A
   H2O + Trans-Delta-2-Glutaryl Coenzyme A → 3-Hydroxy-Glutaryl Coenzyme A  (mitochondria)
   Evidence: PMID 16573641, 18348873, 16111821

4. Formation of 3-Hydroxy-Glutarate
   H2O + 3-Hydroxy-Glutaryl Coenzyme A → CoA + H+ + 3-Hydroxy-Glutarate  (mitochondria)
   Evidence: PMID 16573641, 18348873, 16111821

5. Formation of Glutaconyl Coenzyme A
   FAD + glutaryl-CoA → FADH2 + Glutaconyl Coenzyme A  (mitochondria)
   Evidence: PMID 16573641, 18348873, 16111821, 15922108 Closed in the default model.

6. Formation of Glutaconic Acid
   H2O + Glutaconyl Coenzyme A → CoA + H+ + Glutaconate  (mitochondria)
   Evidence: PMID 16573641, 18348873, 16111821, 15922108 Closed in the default model.

7. MAR04596, EC 2.6.1.39
   2-oxoadipate + glutamate → AKG + L-2-aminoadipate  (cytosol)
   Genes: AADAT
   Evidence: PMID 8087205
   KEGG R01939; MetaNetX MNXR95160 Closed in the default model.

8. MAR06979, EC 1.14.11.8
   AKG + N6,N6,N6-trimethyl-L-lysine + O2 → 3-hydroxy-N6,N6,N6-trimethyl-L-lysine + CO2 + succinate  (cytosol)
   Genes: TMLHE
   KEGG R03451; MetaNetX MNXR108181

9. MAR06980, EC 2.1.2.1
   3-hydroxy-N6,N6,N6-trimethyl-L-lysine + H+ → 4-trimethylammoniobutanal + glycine  (cytosol)
   Genes: SHMT2
   MetaNetX MNXR100143

10. MAR06981, EC 1.2.1.47
   4-trimethylammoniobutanal + H2O + NAD+ → gamma-butyrobetaine + 2 H+ + NADH  (cytosol)
   Genes: ALDH9A1
   KEGG R03283; MetaNetX MNXR108074

11. MAR06982, EC 1.4.11.1
   AKG + gamma-butyrobetaine + O2 → CO2 + L-carnitine + succinate  (cytosol)
   Genes: BBOX1
   KEGG R02397; MetaNetX MNXR96215 Closed in the default model.

12. MAR04599, EC 1.2.4.2
   2-oxoadipate + H+ + lipoamide → CO2 + S-glutaryldihydrolipoamide  (mitochondria)
   Genes: OGDH or DHTKD1 or OGDHL
   Evidence: PMID 10676873
   KEGG R01940; MetaNetX MNXR102246, MNXR107241

13. MAR06415, EC 2.3.1.61
   CoA + S-glutaryldihydrolipoamide → dihydrolipoamide + glutaryl-CoA  (mitochondria)
   Genes: DLST
   Evidence: PMID 9620315
   KEGG R02571; MetaNetX MNXR100213, MNXR107586

14. MAR04740, EC 1.14.17.1
   1-piperideine-6-carboxylate + H+ + H2O → 2-aminoadipate 6-semialdehyde  (cytosol)
   Evidence: PMID 3443096, 3443096, 7759508, 7759508, 9763470, 3443096, 7759508, 3443096, 9763470, 7759508, 3443096, 9763470, 7759508, 9763470, 3443096, 9763470, 7759508, 3443096, 3443096, 9763470, 7759508, 9763470, 7759508, 3443096, 9763470, 7759508, 3443096, 9763470, 7759508, 9763470
   KEGG R02317; MetaNetX MNXR95152 Closed in the default model.

15. MAR04737, EC 1.2.1.31
   2-aminoadipate 6-semialdehyde + H2O + NAD+ → 2 H+ + L-2-aminoadipate + NADH  (cytosol)
   Genes: ALDH7A1
   Evidence: PMID 2160277
   KEGG R03102; MetaNetX MNXR95158

16. MAR08017
   H2O + lysine + O2 → 6-amino-2-oxohexanoate + H+ + H2O2 + NH3  (peroxisome)
   KEGG R00447; MetaNetX MNXR101262

17. MAR08018
   6-amino-2-oxohexanoate → delta1-piperideine-2-carboxylate + H2O  (peroxisome)
   KEGG R04175; MetaNetX MNXR95853

18. MAR08019
   delta1-piperideine-2-carboxylate + H+ + NADH → L-pipecolate + NAD+  (peroxisome)
   KEGG R02201; MetaNetX MNXR94712

19. MAR08021, EC 1.5.3.1, 1.5.3.7
   L-pipecolate + O2 → 1-piperideine-6-carboxylate + H+ + H2O2  (peroxisome)
   Genes: PIPOX
   KEGG R02204; MetaNetX MNXR101132 Closed in the default model.

20. MAR08025, EC 2.1.1.43
   [protein]-L-lysine + SAM → H+ + histone-N6-methyl-L-lysine + SAH  (nucleus)
   Genes: (KMT2C and KMT2B) or (KMT2C and KMT2D) or KMT2E or SETD1A or SUV39H1 or DOT1L or EZH2 or EZH1 or NSD2 or KMT5B or ASH1L or KMT2A or KMT5C or SETDB2 or SETD1B or SETDB1 or SETD7 or NSD3 or SUV39H2 or NSD1 or SETMAR or EHMT1 or SETD2 or KMT5A or EHMT2
   MetaNetX MNXR101259

21. MAR08026, EC 2.1.1.43
   histone-N6-methyl-L-lysine + SAM → [protein]-N6,N6-dimethyl-L-lysine + H+ + SAH  (nucleus)
   Genes: (KMT2C and KMT2B) or (KMT2C and KMT2D) or KMT2E or SETD1A or SUV39H1 or DOT1L or EZH2 or EZH1 or NSD2 or KMT5B or ASH1L or KMT2A or KMT5C or SETDB2 or SETD1B or SETDB1 or SETD7 or NSD3 or SUV39H2 or NSD1 or SETMAR or EHMT1 or SETD2 or KMT5A or EHMT2
   MetaNetX MNXR101260

22. MAR08027, EC 2.1.1.43
   [protein]-N6,N6-dimethyl-L-lysine + SAM → [protein]-N6,N6,N6-trimethyl-L-lysine + H+ + SAH  (nucleus)
   Genes: (KMT2C and KMT2B) or (KMT2C and KMT2D) or KMT2E or SETD1A or SUV39H1 or DOT1L or EZH2 or EZH1 or NSD2 or KMT5B or ASH1L or KMT2A or KMT5C or SETDB2 or SETD1B or SETDB1 or SETD7 or NSD3 or SUV39H2 or NSD1 or SETMAR or EHMT1 or SETD2 or KMT5A or EHMT2
   KEGG R04867; MetaNetX MNXR101261

23. MAR08029, EC 3.4.21.89, 3.4.-.-
   [protein]-N6,N6,N6-trimethyl-L-lysine + H2O → H+ + N6,N6,N6-trimethyl-L-lysine + [protein]  (endoplasmic reticulum)
   Genes: SPCS1 and SPCS2 and SPCS3 and SEC11A and SEC11C
   MetaNetX MNXR103039

24. Hydroxylation of 2-Oxoadipate, EC 1.1.1.172
   2-oxoadipate + H+ + NADH → NAD+ + 2-Hydroxyadipic Acid  (cytosol)
   Evidence: PMID 21962087 Closed in the default model.

25. Hydrolysis of Acetyl-Lysine, EC 3.5.1.17
   H2O + Acetyl-L-Lysine → acetate + lysine  (cytosol)
   Evidence: PMID 21962087 Closed in the default model.

26. MAR06974
   [protein] + lysine → [protein]-L-lysine + H2O  (cytosol) Closed in the default model.

27. MAR06975, EC 2.1.1.43
   [protein]-L-lysine + SAM → [protein]-N6-methyl-L-lysine + H+ + SAH  (cytosol)
   Genes: (KMT2C and KMT2B) or (KMT2C and KMT2D) or KMT2E or SETD1A or SUV39H1 or DOT1L or NSD2 or KMT5B or ASH1L or KMT2A or KMT5C or SETDB2 or SETD1B or SETDB1 or SETD7 or NSD3 or SUV39H2 or NSD1 or SETMAR or EHMT1 or SETD2 or KMT5A or SMYD3 or EHMT2
   KEGG R03875; MetaNetX MNXR108494

28. MAR06976, EC 2.1.1.43
   [protein]-N6-methyl-L-lysine + SAM → [protein]-N6,N6-dimethyl-L-lysine + H+ + SAH  (cytosol)
   Genes: (KMT2C and KMT2B) or (KMT2C and KMT2D) or KMT2E or SETD1A or SUV39H1 or DOT1L or NSD2 or KMT5B or ASH1L or KMT2A or KMT5C or SETDB2 or SETD1B or SETDB1 or SETD7 or NSD3 or SUV39H2 or NSD1 or SETMAR or EHMT1 or SETD2 or KMT5A or SMYD3 or EHMT2
   KEGG R04866; MetaNetX MNXR109175

29. MAR06977, EC 2.1.1.43
   [protein]-N6,N6-dimethyl-L-lysine + SAM → [protein]-N6,N6,N6-trimethyl-L-lysine + H+ + SAH  (cytosol)
   Genes: (KMT2C and KMT2B) or (KMT2C and KMT2D) or KMT2E or SETD1A or SUV39H1 or DOT1L or NSD2 or KMT5B or ASH1L or KMT2A or KMT5C or SETDB2 or SETD1B or SETDB1 or SETD7 or NSD3 or SUV39H2 or NSD1 or SETMAR or EHMT1 or SETD2 or KMT5A or SMYD3 or EHMT2
   KEGG R04867; MetaNetX MNXR109176

30. MAR06978, EC 3.4.21.89, 3.4.-.-
   [protein]-N6,N6,N6-trimethyl-L-lysine + H2O → [protein] + H+ + N6,N6,N6-trimethyl-L-lysine  (cytosol)
   Genes: SPCS1 and SPCS2 and SPCS3 and SEC11A and SEC11C
   KEGG R04313; MetaNetX MNXR108803

31. Formation of Homocitrulline, EC 2.1.3.8
   carbamoyl-phosphate + lysine ⇌ H+ + Pi + Homocitrulline  (cytosol)
   Evidence: PMID 21962087

32. Acetylation of Lysine
   acetyl-CoA + lysine → CoA + H+ + Acetyl-L-Lysine  (mitochondria)
   Evidence: PMID 21962087 Closed in the default model.

33. MAR04288, EC 1.5.1.8
   AKG + H+ + lysine + NADPH → H2O + NADP+ + saccharopine  (mitochondria)
   Genes: AASS
   KEGG R00716; MetaNetX MNXR104238

34. MAR04667, EC 1.5.1.9
   H2O + NAD+ + saccharopine → 2-aminoadipate 6-semialdehyde + glutamate + H+ + NADH  (mitochondria)
   Genes: AASS or SCCPDH
   Evidence: PMID 235294, 4774398
   KEGG R02313; MetaNetX MNXR105347 Closed in the default model.

35. MAR04739, EC 1.2.1.31
   2-aminoadipate 6-semialdehyde + H2O + NAD+ → 2 H+ + L-2-aminoadipate + NADH  (mitochondria)
   Genes: ALDH7A1
   KEGG R03102; MetaNetX MNXR95158

36. MAR04597, EC 2.6.1.39
   2-oxoadipate + glutamate ⇌ AKG + L-2-aminoadipate  (mitochondria)
   Genes: AADAT
   Evidence: PMID 8087205
   KEGG R01939; MetaNetX MNXR95160

37. MAR04668, EC 1.5.1.10
   H2O + NADP+ + saccharopine → 2-aminoadipate 6-semialdehyde + glutamate + H+ + NADPH  (mitochondria)
   Genes: AASS
   Evidence: PMID 2117549
   KEGG R02315; MetaNetX MNXR104236